One subsystem of Path2Models BMID000000142115, a genome-scale metabolic model of Pseudomonas stutzeri CCUG 29243: 17 reactions and 15 genes.
The model assigns no subsystems; reactions are grouped by the KEGG pathway of their KEGG reaction, so a group may be only a fragment of its pathway. Arrows are two-way because the pipeline did not curate directions.

reaction | equation | compartment | EC | gene rule | PMID
Acetyl-CoA:acetyl-CoA C-acetyltransferase | CoA + acetoacetyl-CoA(4-) <=> 2 acetyl-CoA(4-) | intracellular | 2.3.1.16, 2.3.1.9 | A458_04575 or A458_11250 or A458_13290 | -
1-Deoxy-D-xylulose-5-phosphate pyruvate-lyase (carboxylating) | H(+) + pyruvate + D-glyceraldehyde 3-phosphate <=> CO(2) + 1-deoxy-D-xylulose 5-phosphate(2-) | intracellular | 2.2.1.7 | A458_02945 | -
1-Deoxy-D-xylulose-5-phosphate isomeroreductase | H(+) + NADPH + 1-deoxy-D-xylulose 5-phosphate(2-) <=> 2-C-methyl-D-erythritol 4-phosphate(2-) + NADP(+) | intracellular | 1.1.1.267 | A458_08285 | -
CTP: 2-C-Methyl-D-erythritol 4-phosphate cytidylyltransferase | H(+) + diphosphate(3-) + 4-CDP-2-C-methyl-D-erythritol(2-) <=> H(+) + 2-C-methyl-D-erythritol 4-phosphate(2-) + CTP(3-) | intracellular | 2.7.7.60 | A458_08365 | -
dimethyallyl diphosphate:NADP+ oxidoreductase | Dimethylallyl diphosphate + H2O + NADP(+) <=> H(+) + NADPH + 1-hydroxy-2-methyl-2-(E)-butenyl 4-diphosphate | intracellular | 1.17.1.2 | A458_16925 | -
(E)-4-hydroxy-3-methylbut-2-en-1-yl-diphosphate:oxidized ferredoxin oxidoreductase (hydrating) | H(+) + 2-C-methyl-D-erythritol 2,4-cyclic diphosphate(2-) + 2 reduced ferredoxin <=> 2 oxidized ferredoxin + H2O + 1-hydroxy-2-methyl-2-(E)-butenyl 4-diphosphate | intracellular | 1.17.7.1 | A458_05490 | -
R08210 | Dimethylallyl diphosphate + H2O + NAD(+) <=> H(+) + NADH(2-) + 1-hydroxy-2-methyl-2-(E)-butenyl 4-diphosphate | intracellular | 1.17.1.2 | A458_16925 | -
isopentenyl-diphosphate:NAD(P)+ oxidoreductase | H2O + NADP(+) + Isopentenyl diphosphate <=> H(+) + NADPH + 1-hydroxy-2-methyl-2-(E)-butenyl 4-diphosphate | intracellular | 1.17.1.2 | A458_16925 | -
isopentenyl-diphosphate:NAD+ oxidoreductase | H2O + NAD(+) + Isopentenyl diphosphate <=> H(+) + NADH(2-) + 1-hydroxy-2-methyl-2-(E)-butenyl 4-diphosphate | intracellular | 1.17.1.2 | A458_16925 | -
ATP:4-(Cytidine 5'-diphospho)-2-C-methyl-D-erythritol 2-phosphotransferase | H(+) + 4-CDP-2-C-methyl-D-erythritol 2-phosphate + ADP <=> 4-CDP-2-C-methyl-D-erythritol(2-) + ATP | intracellular | 2.7.1.148 | A458_04735 | -
2-Phospho-4-(cytidine 5'-diphospho)-2-C-methyl-D-erythritol CMP-lyase (cyclizing) | 4-CDP-2-C-methyl-D-erythritol 2-phosphate <=> 2-C-methyl-D-erythritol 2,4-cyclic diphosphate(2-) + CMP | intracellular | 4.6.1.12 | A458_08405 | -
Isopentenyl-diphosphate delta3-delta2-isomerase | Dimethylallyl diphosphate <=> Isopentenyl diphosphate | intracellular | 5.3.3.2 | A458_02085 | -
GPPSYN-RXN | Dimethylallyl diphosphate + Isopentenyl diphosphate <=> Geranyl diphosphate + diphosphate(3-) | intracellular | 2.5.1.1, 2.5.1.10, 2.5.1.29 | A458_02080 or A458_02950 | -
Geranyl-diphosphate:isopentenyl-diphosphate geranyltrans-transferase | Geranyl diphosphate + Isopentenyl diphosphate <=> diphosphate(3-) + Farnesyl diphosphate | intracellular | 2.5.1.1, 2.5.1.10, 2.5.1.29 | A458_02080 or A458_02950 | -
(2E,6E)-farnesyl-diphosphate:isopentenyl-diphosphate cistransferase (adding 8 isopentenyl units) | Farnesyl diphosphate + 8 Isopentenyl diphosphate <=> 8 diphosphate(3-) + Undecaprenyl diphosphate | intracellular | 2.5.1.31 | A458_08275 | -
trans,trans-Farnesyl-diphosphate:isopentenyl-diphosphate farnesyltranstransferase | Farnesyl diphosphate + Isopentenyl diphosphate <=> diphosphate(3-) + Geranylgeranyl diphosphate | intracellular | 2.5.1.29 | A458_02080 or A458_02950 | -
(2E,6E)-farnesyl-diphosphate:isopentenyl-diphosphate farnesyltranstransferase (adding 5 isopentenyl units) | Farnesyl diphosphate + 5 Isopentenyl diphosphate <=> 5 diphosphate(3-) + all-trans-Octaprenyl diphosphate | intracellular | 2.5.1.90 | A458_16985 | -

Subsystem: Terpenoid backbone biosynthesis